One subsystem of AGORA2 Mycobacterium avium subsp paratuberculosis MAP4, a genome-scale metabolic model of Mycobacterium avium subsp paratuberculosis MAP4, version 2.01: 8 reactions and 6 genes.
Reactions are grouped by the subsystem they have in other AGORA2 strains.

reaction | equation | compartment | EC | gene rule | PMID
8-amino-7-oxononanoate synthase | L-alanine + H+ + Pimeloyl-CoA <-> 8-Amino-7-oxononanoate + CO2 + CoA | cytoplasm | 2.3.1.47 | - | -
adenosylmethionine-8-amino-7-oxononanoate transaminase | 8-Amino-7-oxononanoate + S-Adenosyl-L-methionine <-> S-Adenosyl-4-methylthio-2-oxobutanoate + 7,8-Diaminononanoate | cytoplasm | 2.6.1.62 | 1199187.3.2663.peg | -
dethiobiotin synthase | ATP + CO2 + 7,8-Diaminononanoate -> ADP + Dethiobiotin + 3 H+ + phosphate | cytoplasm | 6.3.3.3 | 1199187.3.2661.peg | -
Biotin synthase | S-Adenosyl-L-methionine + Dethiobiotin + Sulfur -> Biotin + 5-Deoxyadenosine + H+ + L-methionine | cytoplasm | 2.8.1.6 | 1199187.3.2652.peg | -
Biotin-[Acetyl Coenzyme A-Carboxylase] Ligase | ATP + Biotin + H+ -> Biotinyl-5-AMP + Diphosphate | cytoplasm | 6.2.1.11, 6.3.4.10, 6.3.4.11, 6.3.4.15, 6.3.4.9 | WP_003876687.1 | -
biotin-[acetyl-CoA-carboxylase] ligase, irreversible | Biotinyl-5-AMP + Diphosphate -> ATP + Biotin + H+ | cytoplasm | 6.2.1.11, 6.3.4.9, 6.3.4.10, 6.3.4.11, 6.3.4.15 | WP_003876687.1 | -
Holocarboxylase Synthestase (Biotin Protein Ligase) | Apocarboxylase (Lys residue) + Biotinyl-5-AMP -> AMP + Holocarboxylase (biotin covalent bound to Lys residue of apoC) + H+ | cytoplasm | - | WP_003876687.1 | -
biotin-carboxyl-carrier-protein:carbon-dioxide ligase (ADP-forming) | Holocarboxylase (biotin covalent bound to Lys residue of apoC) + ATP + Bicarbonate -> ADP + Carboxybiotin-carboxyl-carrier protein + H+ + phosphate | cytoplasm | - | (MAP4_RS01810 and unknown genes and MAP4_RS01810) or WP_003878962.1 | -

Subsystem: Biotin metabolism